One subsystem of Aspergillus_nidulans_FGSC_A4_GCF_000149205.2-O--119.93548155246953 (zoey-rw/soil_microbe_GEMs), a genome-scale metabolic model of Aspergillus nidulans FGSC A4: 5 reactions and 3 genes.
The model file names no subsystems; reactions are grouped by the subsystem or pathway that their identifiers have in BiGG, VMH, KEGG or MetaCyc, so a group may be only a fragment of its pathway.

reaction | equation | compartment | EC | gene rule | PMID
UTP:D-galactose-1-phosphate uridylyltransferase (2.7.7.10) | alpha-D-galactose 1-phosphate(2-) + H+ + UTP(4-) → diphosphate(3-) + UDP-alpha-D-galactose(2-) | cytosol | 2.7.7.10 | - | -
UDP-glucose:D-galactose-1-phosphate uridylyltransferase (2.7.7.12) | alpha-D-galactose 1-phosphate(2-) + UDP-D-glucose(2-) ⇌ alpha-D-glucose 1-phosphate(2-) + UDP-alpha-D-galactose(2-) | cytosol | 2.7.7.12 | XP_663786.1 | -
Galactosylglycerol galactohydrolase (3.2.1.22) | D-galactopyranose + glycerol ⇌ 3-beta-D-galactosyl-sn-glycerol + H2O | cytosol | 3.2.1.22 | XP_681407.1 or XP_682304.1 | -
1-D-Galactosyl-myo-inositol galactohydrolase (3.2.1.22) | myo-Inositol + D-galactopyranose ⇌ alpha-D-galactosyl-(1->3)-1D-myo-inositol + H2O | cytosol | 3.2.1.22 | XP_681407.1 or XP_682304.1 | -
Epimelibiose galactohydrolase (3.2.1.22) | D-mannose + D-galactopyranose ⇌ epimelibiose + H2O | cytosol | 3.2.1.22 | XP_681407.1 or XP_682304.1 | -

Genes: XP_663786.1, XP_681407.1, XP_682304.1

Subsystem: Galactose metabolism